Path2Models BMID000000141236: Fatty acid degradation
Organism: Streptococcus pyogenes serotype M5 (strain Manfredo)
4 reactions and 7 genes.
The model assigns no subsystems; reactions are grouped by the KEGG pathway of their KEGG reaction, so a group may be only a fragment of its pathway. Arrows are two-way because the pipeline did not curate directions.

- CoA + 3-oxohexanoyl-CoA <-> acetyl-CoA(4-) + butanoyl-CoA in the intracellular. butanoyl-CoA:acetyl-CoA C-butanoyltransferase (EC 2.3.1.155, 2.3.1.16, 2.3.1.9), encoded by SpyM50114 or SpyM50447 or SpyM51432. KEGG R01177.
- CoA + acetoacetyl-CoA(4-) <-> 2 acetyl-CoA(4-) in the intracellular. Acetyl-CoA:acetyl-CoA C-acetyltransferase (EC 2.3.1.16, 2.3.1.9), encoded by SpyM50114 or SpyM50447 or SpyM51432. KEGG R00238.
- H(+) + NADH(2-) + aldehyde <-> NAD(+) + a primary alcohol in the intracellular. primary_alcohol:NAD+ oxidoreductase (EC 1.1.1.1, 1.1.1.71), encoded by SpyM50039 or SpyM50040 or SpyM50954. KEGG R00623, R07326.
- diphosphate(3-) + AMP + palmitoyl-CoA <-> palmitate + CoA + ATP in the intracellular. Palmitate:CoA ligase (AMP-forming) (EC 6.2.1.12, 6.2.1.3), encoded by SpyM51431. KEGG R01280.